One subsystem of Path2Models BMID000000141040, a genome-scale metabolic model of Salinibacter ruber (strain DSM 13855 / M31): 11 reactions and 13 genes.
The model assigns no subsystems; reactions are grouped by the KEGG pathway of their KEGG reaction, so a group may be only a fragment of its pathway. Arrows are two-way because the pipeline did not curate directions.

- acetate + L-cysteine zwitterion ⇌ O-acetyl-L-serine zwitterion + hydrogen sulfide in the intracellular. O3-acetyl-L-serine:hydrogen-sulfide 2-amino-2-carboxyethyltransferase (EC 2.5.1.47, 2.5.1.49, 2.5.1.65, 4.2.99.8), encoded by SRU_2039 or SRU_2787 or MetaCyc_GCIK_2236_MONOMER. KEGG R00897.
- CoA + O-acetyl-L-serine zwitterion ⇌ acetyl-CoA(4-) + L-serine in the intracellular. acetyl-CoA:L-serine O-acetyltransferase (EC 2.3.1.30), no gene assigned. KEGG R00586.
- O-succinyl-L-homoserinate(1-) + hydrogen sulfide ⇌ homocysteine zwitterion + succinate(2-) in the intracellular. O4-succinyl-L-homoserine:hydrogen sulfide S-(3-amino-3-carboxypropyl)transferase (EC 2.5.1.-, 2.5.1.48, 4.2.99.9), encoded by SRU_1161. KEGG R01288.
- 3 H2O + 3 NADP(+) + hydrogen sulfide ⇌ 3 H(+) + 3 NADPH + HSO(3)(-) in the intracellular. hydrogen-sulfide:NADP+ oxidoreductase (EC 1.8.1.2, 1.8.2.2), no gene assigned. KEGG R00858.
- H(+) + thioredoxin disulfide + adenosine 3',5'-bisphosphate + HSO(3)(-) ⇌ thioredoxin + 3'-phosphoadenosine-5'-phosphosulfate in the intracellular. adenosine 3',5'-bisphosphate,sulfite:oxidized-thioredoxin oxidoreductase (3'-phosphoadenosine-5'-phosphosulfate -forming) (EC 1.8.4.8), encoded by SRU_0422 or MetaCyc_GCIK_2234_MONOMER. KEGG R02021.
- H(+) + 3'-phosphoadenosine-5'-phosphosulfate + ADP ⇌ adenosine 5'-phosphosulfate + ATP in the intracellular. ATP:adenylylsulfate 3'-phosphotransferase (EC 2.7.1.25), encoded by SRU_0581 or SRU_1326. KEGG R00509.
- H(+) + ATP + sulfate ⇌ diphosphate(3-) + adenosine 5'-phosphosulfate in the intracellular. ATP:sulfate adenylyltransferase (EC 2.7.7.4), encoded by SRU_0580 or SRU_0581 or MetaCyc_GCIK_2233_MONOMER or MetaCyc_GCIK_2237_MONOMER. KEGG R00529.
- H2O + 3'-phosphoadenosine-5'-phosphosulfate ⇌ adenosine 5'-phosphosulfate + phosphate in the intracellular. 3'-Phospho-5'-adenylyl sulfate 3'-phosphohydrolase (EC 3.1.3.7), encoded by SRU_1326 or SRU_0581. KEGG R00508.
- H(+) + sulfate + ADP ⇌ adenosine 5'-phosphosulfate + phosphate in the intracellular. ADP:sulfate adenylyltransferase (EC 2.7.7.5), encoded by SRU_0580 or SRU_0581. KEGG R00530.
- H2O + adenosine 5'-phosphosulfate ⇌ 2 H(+) + AMP + sulfate in the intracellular. Adenylylsulfate sulfohydrolase (EC 3.6.2.1), encoded by SRU_0580 or SRU_0581. KEGG R00531.
- H(+) + hydrogen cyanide + trioxidosulfanidosulfate(1-) ⇌ H(+) + isothiocyanic acid + HSO(3)(-) in the intracellular. thiosulfate:cyanide sulfurtranserase (EC 2.8.1.1), encoded by MetaCyc_GCIK_2230_MONOMER or MetaCyc_GCIK_3215_MONOMER. KEGG R01931.

Subsystem: Sulfur metabolism